One subsystem of iNcer (maureencarey/paradigm), a genome-scale metabolic model of an organism or community that the file does not name: 3 reactions and 1 gene.
The model file names no subsystems; reactions are grouped by the subsystem or pathway that their identifiers have in BiGG, VMH, KEGG or MetaCyc, so a group may be only a fragment of its pathway.

1. Selenite:ferredoxin oxidoreductase, cytosol, EC 1.8.7.1
   6 Reduced ferredoxin + Selenite -> 6 Oxidized ferredoxin + 3 H2O + 6 H+ + Selenide  (cytoplasm)

2. Selenophosphate synthase, EC 2.7.9.3
   ATP + H2O + Selenide -> AMP + Phosphate + Selenophosphate  (cytoplasm)
   Genes: NCER_101376

3. Selenophosphate synthase, EC 2.7.9.3
   ATP + H2O + Selenide -> AMP + 2 H+ + Phosphate + Selenophosphate  (cytoplasm)
   Genes: NCER_101376

Subsystem: Selenoamino acid metabolism